Phenylalanine metabolism in Escherichia coli 4 1 47FAA
Subsystem of AGORA2 Escherichia coli 4 1 47FAA, a genome-scale metabolic model of Escherichia coli 4 1 47FAA, version 2.01. It holds 25 reactions and 27 genes.

reaction | equation | compartment | EC | gene rule | PMID
3-hydroxycinnamate hydroxylase | 3-hydroxycinnamic acid + H+ + NADH + O2 => 2,3-dihydroxicinnamic acid + H2O + NAD+ | cytosol | 1.14.13.- | HMPREF0986_00116 | -
3-(3-hydroxy-phenyl)propionate hydroxylase | 3-(3-hydroxy-phenyl)propionate + H+ + NADH + O2 => 3-(2,3-Dihydroxyphenyl)propanoate + H2O + NAD+ | cytosol | 1.14.13.- | HMPREF0986_00116 | -
Cinnamate dioxygenase | trans-Cinnamate + H+ + NADH + O2 => cis-3-(3-carboxyethenyl)-3,5-cyclohexadiene-1,2-diol + NAD+ | cytosol | 1.14.12.19, 1.14.12.- | HMPREF0986_03075 or HMPREF0986_03076 | -
2,3-dihydroxycinnamate dehydrogenase | cis-3-(3-carboxyethenyl)-3,5-cyclohexadiene-1,2-diol + NAD+ => 2,3-dihydroxicinnamic acid + H+ + NADH | cytosol | 1.3.1.87 | HMPREF0986_03078 | -
3-deoxy-D-arabino-heptulosonate 7-phosphate synthetase | D-Erythrose 4-phosphate + H2O + Phosphoenolpyruvate => 2-Dehydro-3-deoxy-D-arabino-heptonate 7-phosphate + phosphate | cytosol | 4.1.2.15 | (HMPREF0986_00528 or HMPREF0986_01097 or HMPREF0986_02476) and unknown genes | -
3-dehydroquinate synthase | 2-Dehydro-3-deoxy-D-arabino-heptonate 7-phosphate => 3-Dehydroquinate + phosphate | cytosol | 4.2.3.4 | HMPREF0986_03227 | -
3-dehydroquinate dehydratase, irreversible | 3-Dehydroquinate => 3-Dehydroshikimate + H2O | cytosol | 4.2.1.10 | HMPREF0986_02464 | -
shikimate dehydrogenase | 3-Dehydroshikimate + H+ + NADPH <=> NADP+ + Shikimate | cytosol | 1.1.1.25 | HMPREF0986_03129 or HMPREF0986_02463 | -
shikimate kinase | ATP + Shikimate => ADP + H+ + Shikimate 5-phosphate | cytosol | 2.7.1.71 | 1127356.4.3358_1.peg | -
3-phosphoshikimate 1-carboxyvinyltransferase | Phosphoenolpyruvate + Shikimate 5-phosphate <=> 5-O-(1-Carboxyvinyl)-3-phosphoshikimate + phosphate | cytosol | 2.5.1.19 | 1127356.4.1868_6.peg | -
chorismate synthase | 5-O-(1-Carboxyvinyl)-3-phosphoshikimate => chorismate + phosphate | cytosol | 4.2.3.5 | 1127356.4.3811.peg | -
chorismate mutase | chorismate => Prephenate | cytosol | 5.4.99.5 | 1127356.4.1145_10_13.peg or 1127356.4.1146_10_23.peg | -
L-arogenate:2-oxoglutarate aminotransferase | L-Arogenate + Oxaloacetate <=> L-aspartate + Prephenate | cytosol | 2.6.1.57 | 1127356.4.1068_16.peg or 1127356.4.1215_21.peg or 1127356.4.1843_21.peg or 1127356.4.3700_20.peg or 1127356.4.5432_21.peg or 1127356.4.671_21.peg | -
prephenate dehydratase | H+ + Prephenate => CO2 + H2O + keto-phenylpyruvate | cytosol | 4.2.1.51 | 1127356.4.1145_10_13.peg | -
Phenylalanine Transaminase | 2-Oxoglutarate + L-phenylalanine <=> L-glutamate + keto-phenylpyruvate | cytosol | 2.6.1.1, 2.6.1.42, 2.6.1.5, 2.6.1.57, 2.6.1.58, 2.6.1.9 | 1127356.4.1068_16.peg or 1127356.4.1215_21.peg or 1127356.4.1843_21.peg or 1127356.4.3700_20.peg or 1127356.4.5432_21.peg or 1127356.4.671_21.peg | -
2-hydroxy-6-ketonona-2,4-dienedioic acid hydrolase | H2O + 2-Hydroxy-6-oxonona-2,4-diene-1,9-dioate => H+ + 2-Oxopent-4-enoate + Succinate | cytosol | 3.7.1.- | HMPREF0986_00118 | -
2-oxopent-4-enoate hydratase | H2O + 2-Oxopent-4-enoate => 4-Hydroxy-2-oxopentanoate | cytosol | 4.2.1.80 | HMPREF0986_00119 | -
4-hydroxy-2-oxopentanoate aldolase | 4-Hydroxy-2-oxopentanoate => Acetaldehyde + Pyruvate | cytosol | 4.1.3.39 | HMPREF0986_00121 | -
2-hydroxy-6-ketononotrienedioate hydrolase | H2O + 2-hydroxy-6-ketononatrienedioate => Fumarate + H+ + 2-Oxopent-4-enoate | cytosol | 3.7.1.14 | HMPREF0986_00118 | -
Melilotate 3-monooxygenase | H+ + Melilotate + NADH + O2 => 3-(2,3-Dihydroxyphenyl)propanoate + H2O + NAD+ | cytosol | 1.14.13.4 | HMPREF0986_00116 | -
Phenylacetate Coenzyme A Ligase | ATP + CoA + phenylacetate => AMP + phenylacetyl-CoA(4-) + Diphosphate | cytosol | 6.2.1.30 | - | -
predicted multicomponent oxygenase/reductase subunit for phenylacetic acid degradation | H2O + O2 + phenylacetyl-CoA(4-) => cis-dihydrodiol derivative of phenylacetyl-CoA | cytosol | 1.14.13.149 | - | -
Beta-ketoadipyl-CoA thiolase | CoA + cis-dihydrodiol derivative of phenylacetyl-CoA + H2O => Acetyl-CoA + 3-hydroxyadipyl-CoA | cytosol | 2.3.1.16 | - | -
Phenylpropanoate Dioxygenase | H+ + NADH + O2 + Phenylpropanoate => cis-3-(3-carboxyethyl)-3,5-cyclohexadiene-1,2-diol + NAD+ | cytosol | 1.14.12.19 | HMPREF0986_03075 or HMPREF0986_03076 or (HMPREF0986_03079 and HMPREF0986_03077) | -
2,3-dihydroxyphenylpropionate dehydrogenase | cis-3-(3-carboxyethyl)-3,5-cyclohexadiene-1,2-diol + NAD+ => 3-(2,3-Dihydroxyphenyl)propanoate + H+ + NADH | cytosol | 1.3.1.87 | HMPREF0986_03078 | -

Genes: HMPREF0986_00116, 1127356.4.1145_10_13.peg, 1127356.4.1146_10_23.peg, 1127356.4.3811.peg, HMPREF0986_03075, HMPREF0986_03076, HMPREF0986_00528, HMPREF0986_01097, HMPREF0986_02476, HMPREF0986_03078, HMPREF0986_03227, HMPREF0986_02464, HMPREF0986_00118, HMPREF0986_00121, 1127356.4.1068_16.peg, 1127356.4.1215_21.peg, 1127356.4.1843_21.peg, 1127356.4.3700_20.peg, 1127356.4.5432_21.peg, 1127356.4.671_21.peg, HMPREF0986_00119, HMPREF0986_03079, HMPREF0986_03077, 1127356.4.1868_6.peg, HMPREF0986_03129, HMPREF0986_02463, 1127356.4.3358_1.peg